One subsystem of Path2Models BMID000000140866, a genome-scale metabolic model of Calditerrivibrio nitroreducens (strain DSM 19672 / NBRC 101217 / Yu37-1): 3 reactions and 5 genes.
The model assigns no subsystems; reactions are grouped by the KEGG pathway of their KEGG reaction, so a group may be only a fragment of its pathway. Arrows are two-way because the pipeline did not curate directions.

1. 4-Nitrophenyl phosphate phosphohydrolase, EC 3.1.3.1, 3.1.3.2, 3.1.3.41
   H2O + 4-nitrophenyl phosphate <-> H(+) + 4-nitrophenolate + phosphate  (intracellular)
   Genes: Calni_1618

2. Benzoyl phosphate phosphohydrolase, EC 3.6.1.7
   H2O + Benzoyl phosphate <-> 2 H(+) + benzoate + phosphate  (intracellular)
   Genes: Calni_0286

3. (S)-3-Hydroxybutanoyl-CoA hydro-lyase, EC 4.2.1.-, 4.2.1.116, 4.2.1.17, 4.2.1.55
   H2O + crotonoyl-CoA(4-) <-> (S)-3-hydroxybutanoyl-CoA(4-)  (intracellular)
   Genes: Calni_0342 or MetaCyc_GHD1_1298_MONOMER or MetaCyc_GHD1_1349_MONOMER

Subsystem: Aminobenzoate degradation